Transport in an organism or community that the file does not name (part 1 of 2)
Subsystem of P2_G7 (Mvgnu/glyclact), a genome-scale metabolic model of an organism or community that the file does not name. It holds 155 reactions and 118 genes.
The model file names no subsystems; reactions are grouped by the subsystem or pathway that their identifiers have in BiGG, VMH, KEGG or MetaCyc, so a group may be only a fragment of its pathway.

1. 2  hydroxymethyl phenol transport inout via proton symport (2HXMPt6)
   2 Hydroxymethyl phenol [extracellular space] + H+ [extracellular space] ⇌ 2 Hydroxymethyl phenol [cytosol] + H+ [cytosol]
   MetaNetX MNXR94804

2. 2 Phosphoglycolate transport inout via proton symport (2PGLYCt6)
   2-Phosphoglycolate [extracellular space] + H+ [extracellular space] ⇌ 2-Phosphoglycolate [cytosol] + H+ [cytosol]
   MetaNetX MNXR94822

3. MNXR68734 (4HBAt)
   4-Hydroxy-benzyl alcohol [extracellular space] ⇌ 4-Hydroxy-benzyl alcohol [cytosol]

4. 4-hydroxy-L-threonine transport (4HTHRtex)
   4-Hydroxy-L-threonine [extracellular space] ⇌ 4-Hydroxy-L-threonine [periplasm]
   Genes: DPBBEEMP_00111 or DPBBEEMP_00768 or DPBBEEMP_00873 or DPBBEEMP_02898 or DPBBEEMP_04235
   MetaNetX MNXR95025

5. N-Acetyl-D-glucosamine transport via PEP:Pyr PTS (ACGApts)
   N-Acetyl-D-glucosamine [extracellular space] + Phosphoenolpyruvate [cytosol] → N-Acetyl-D-glucosamine 6-phosphate [cytosol] + Pyruvate [cytosol]
   Genes: DPBBEEMP_04173 or (DPBBEEMP_00997 and DPBBEEMP_01970) or (DPBBEEMP_01970 and DPBBEEMP_02067)
   MetaNetX MNXR95253

6. Galactose transport via PTS (GALpts)
   D-Galactose [extracellular space] + Phosphoenolpyruvate [cytosol] ⇌ D-Galactose 6-phosphate [cytosol] + Pyruvate [cytosol]
   Genes: DPBBEEMP_01970 and DPBBEEMP_02736

7. Lactose transport via PEP:Pyr PTS (LACpts)
   Lactose [extracellular space] + Phosphoenolpyruvate [cytosol] ⇌ Lactose-6-phosphate [cytosol] + Pyruvate [cytosol]
   Genes: DPBBEEMP_02736
   MetaNetX MNXR101001

8. Dipeptide transport via ABC system ala-gln (ALAGLNtr)
   Ala-Gln [extracellular space] + ATP [cytosol] + H2O [cytosol] → ADP [cytosol] + Ala-Gln [cytosol] + H+ [cytosol] + Phosphate [cytosol]
   Genes: DPBBEEMP_02254

9. Dipeptide transport via ABC system ala-gly (ALAGLYtr)
   L-alanylglycine [extracellular space] + ATP [cytosol] + H2O [cytosol] → ADP [cytosol] + L-alanylglycine [cytosol] + H+ [cytosol] + Phosphate [cytosol]
   Genes: DPBBEEMP_02254

10. Dipeptide transport via ABC system ala-his (ALAHIStr)
   Ala-His [extracellular space] + ATP [cytosol] + H2O [cytosol] → ADP [cytosol] + Ala-His [cytosol] + H+ [cytosol] + Phosphate [cytosol]
   Genes: DPBBEEMP_02254

11. Dipeptide transport via ABC system ala-leu (ALALEUt)
   Ala-Leu [extracellular space] + ATP [cytosol] + H2O [cytosol] → ADP [cytosol] + Ala-Leu [cytosol] + H+ [cytosol] + Phosphate [cytosol]
   Genes: DPBBEEMP_02254

12. Dipeptide transport via ABC system ala-thr (ALATHRtr)
   Ala-L-Thr-L [extracellular space] + ATP [cytosol] + H2O [cytosol] → ADP [cytosol] + Ala-L-Thr-L [cytosol] + H+ [cytosol] + Phosphate [cytosol]
   Genes: DPBBEEMP_02254

13. L-alanine transport via ABC system (ALAabc)
   L-Alanine [extracellular space] + ATP [cytosol] + H2O [cytosol] → ADP [cytosol] + L-Alanine [cytosol] + H+ [cytosol] + Phosphate [cytosol]
   Genes: DPBBEEMP_00736 or (DPBBEEMP_00762 and DPBBEEMP_00763 and DPBBEEMP_00765)
   MetaNetX MNXR95703

14. D-Allose transport (transport mechanism unknown - evidence from biolog data) (ALL_D_Et)
   D-Allose [extracellular space] ⇌ D-Allose [cytosol]

15. ARBT6Pt
   Arbutin 6-phosphate [extracellular space] ⇌ Arbutin 6-phosphate [cytosol]

16. Arbutin transport via PEPPyr PTS (ARBTpts)
   Arbutin [extracellular space] + Phosphoenolpyruvate [cytosol] → Arbutin 6-phosphate [cytosol] + Pyruvate [cytosol]
   Genes: DPBBEEMP_01970 or (DPBBEEMP_00997 and DPBBEEMP_01970 and DPBBEEMP_02121)
   Rhea 34943, 34944; MetaNetX MNXR95932

17. L-arabinose transport via ABC system (ARBabc), EC 3.6.3.17
   L-Arabinose [extracellular space] + ATP [cytosol] + H2O [cytosol] → ADP [cytosol] + L-Arabinose [cytosol] + H+ [cytosol] + Phosphate [cytosol]
   Genes: DPBBEEMP_00666 and DPBBEEMP_00667
   MetaNetX MNXR95935

18. L-arabinose transport via proton symport (ARBt2r)
   L-Arabinose [extracellular space] + H+ [extracellular space] → L-Arabinose [cytosol] + H+ [cytosol]
   Genes: DPBBEEMP_02327
   MetaNetX MNXR95936

19. L-ascorbate transport via PEP:Pyr PTS (ASCBpts)
   L-Ascorbate [extracellular space] + Phosphoenolpyruvate [cytosol] → L-ascorbate-6-phosphate [cytosol] + Pyruvate [cytosol]
   Genes: DPBBEEMP_00059 and DPBBEEMP_00060 and DPBBEEMP_01970

20. L-aspartate transport via ABC system (ASPabc), EC 3.6.3.21
   L-Aspartate [extracellular space] + ATP [cytosol] + H2O [cytosol] → ADP [cytosol] + L-Aspartate [cytosol] + H+ [cytosol] + Phosphate [cytosol]
   Genes: DPBBEEMP_00736
   Rhea 29039, 29040; MetaNetX MNXR96103

21. R R  butanediol transport (BTDt_RR)
   R R 2 3 Butanediol [cytosol] ⇌ R R 2 3 Butanediol [extracellular space]
   MetaNetX MNXR96329

22. Benzaldehyde transport (BZALt)
   Benzaldehyde [cytosol] ⇌ Benzaldehyde [extracellular space]

23. Calcium efflux  via ABC system (CA2abc1), EC 3.6.3.8
   ATP [cytosol] + Calcium [cytosol] + H2O [cytosol] → ADP [cytosol] + Calcium [extracellular space] + H+ [cytosol] + Phosphate [cytosol]
   Genes: DPBBEEMP_02027
   Rhea 18105, 18106; MetaNetX MNXR96435

24. Choline transport via ABC system (CHLabc)
   ATP [cytosol] + Choline [extracellular space] + H2O [cytosol] → ADP [cytosol] + Choline [cytosol] + H+ [cytosol] + Phosphate [cytosol]
   Genes: DPBBEEMP_01854 or DPBBEEMP_02085
   Rhea 38715, 38716; MetaNetX MNXR96691

25. MNXR1163 (CHSTEROLt_1)
   ATP [cytosol] + Chsterol c [extracellular space] + H2O [cytosol] → ADP [cytosol] + Chsterol c [cytosol] + H+ [cytosol] + Phosphate [cytosol]

26. Citrate transport via acetate antiport (CITACt)
   Acetate [extracellular space] + Citrate [cytosol] → Acetate [cytosol] + Citrate [extracellular space]
   Genes: DPBBEEMP_01281
   MetaNetX MNXR96723

27. Cobalt transport via ABC system (COabc)
   ATP [cytosol] + Co2+ [extracellular space] + H2O [cytosol] → ADP [cytosol] + Co2+ [cytosol] + H+ [cytosol] + Phosphate [cytosol]
   Genes: DPBBEEMP_01722
   Rhea 32779, 32780; MetaNetX MNXR96862

28. Chromate transport out via proton antiport (CRO4t3)
   Chromate [cytosol] + H+ [extracellular space] → Chromate [extracellular space] + H+ [cytosol]
   MetaNetX MNXR96913

29. Crotonobetaine transport in via ABC system (CTBTabc)
   ATP [cytosol] + Crotonobetaine [extracellular space] + H2O [cytosol] → ADP [cytosol] + Crotonobetaine [cytosol] + H+ [cytosol] + Phosphate [cytosol]
   Genes: DPBBEEMP_01854 or DPBBEEMP_02085
   MetaNetX MNXR96938

30. L-cysteine transport via ABC system (CYSabc), EC 3.6.3.21
   ATP [cytosol] + L-Cysteine [extracellular space] + H2O [cytosol] → ADP [cytosol] + L-Cysteine [cytosol] + H+ [cytosol] + Phosphate [cytosol]
   Genes: DPBBEEMP_00736
   Rhea 29783, 29784; MetaNetX MNXR97025

31. Major Facilitator(MFS) TCDB:2.A.1.14.6 (Clt)
   Chloride [extracellular space] ⇌ Chloride [cytosol]
   Genes: DPBBEEMP_01747
   Rhea 29823, 29824; MetaNetX MNXR96797

32. Dodecanoate transport via proton symport (DDCAt2pp)
   Dodecanoate (n-C12:0) [periplasm] + H+ [periplasm] → Dodecanoate (n-C12:0) [cytosol] + H+ [cytosol]
   Genes: DPBBEEMP_00017
   MetaNetX MNXR97210

33. Dipeptide transport via ABC system  ala asp (DIPEPabc1)
   Ala L asp L [extracellular space] + ATP [cytosol] + H2O [cytosol] → ADP [cytosol] + Ala L asp L [cytosol] + H+ [cytosol] + Phosphate [cytosol]
   Genes: DPBBEEMP_02254 or (DPBBEEMP_01204 and DPBBEEMP_01205)
   Rhea 37263, 37264; MetaNetX MNXR97467

34. Dipeptide transport via ABC system  gly glu (DIPEPabc10)
   ATP [cytosol] + Gly glu L [extracellular space] + H2O [cytosol] → ADP [cytosol] + Gly glu L [cytosol] + H+ [cytosol] + Phosphate [cytosol]
   Genes: DPBBEEMP_02254 or (DPBBEEMP_01204 and DPBBEEMP_01205)
   MetaNetX MNXR97468

35. Dipeptide transport via ABC system  met ala (DIPEPabc12)
   ATP [cytosol] + H2O [cytosol] + Met L ala L C8H16N2O3S [extracellular space] → ADP [cytosol] + H+ [cytosol] + Met L ala L C8H16N2O3S [cytosol] + Phosphate [cytosol]
   Genes: DPBBEEMP_02254 or (DPBBEEMP_01204 and DPBBEEMP_01205)
   MetaNetX MNXR97470

36. Dipeptide transport via ABC system  gly asp (DIPEPabc13)
   ATP [cytosol] + Gly asp L [extracellular space] + H2O [cytosol] → ADP [cytosol] + Gly asp L [cytosol] + H+ [cytosol] + Phosphate [cytosol]
   Genes: DPBBEEMP_02254 or (DPBBEEMP_01204 and DPBBEEMP_01205)
   MetaNetX MNXR142734

37. Dipeptide transport via ABC system  gly pro L (DIPEPabc14)
   ATP [cytosol] + Gly pro L C7H12N2O3 [extracellular space] + H2O [cytosol] → ADP [cytosol] + Gly pro L C7H12N2O3 [cytosol] + H+ [cytosol] + Phosphate [cytosol]
   Genes: DPBBEEMP_02254 or (DPBBEEMP_01204 and DPBBEEMP_01205)
   MetaNetX MNXR97472

38. Dipeptide transport via ABC system  cgly (DIPEPabc15)
   ATP [cytosol] + Cys Gly [extracellular space] + H2O [cytosol] → ADP [cytosol] + Cys Gly [cytosol] + H+ [cytosol] + Phosphate [cytosol]
   Genes: DPBBEEMP_02254 or (DPBBEEMP_01204 and DPBBEEMP_01205)
   MetaNetX MNXR96656

39. Dipeptide transport via ABC system  ala glu (DIPEPabc3)
   Ala L glu L [extracellular space] + ATP [cytosol] + H2O [cytosol] → ADP [cytosol] + Ala L glu L [cytosol] + H+ [cytosol] + Phosphate [cytosol]
   Genes: DPBBEEMP_02254 or (DPBBEEMP_01204 and DPBBEEMP_01205)
   MetaNetX MNXR97474

40. Dipeptide transport via ABC system  gly asn (DIPEPabc8)
   ATP [cytosol] + Gly asn L [extracellular space] + H2O [cytosol] → ADP [cytosol] + Gly asn L [cytosol] + H+ [cytosol] + Phosphate [cytosol]
   Genes: DPBBEEMP_02254 or (DPBBEEMP_01204 and DPBBEEMP_01205)
   MetaNetX MNXR97479

41. S-methyl-5-thio-D-ribose 1-phosphate transport via diffusion (DRU1Ptex)
   5-Methylthio-5-deoxy-D-ribulose 1-phosphate [cytosol] → 5-Methylthio-5-deoxy-D-ribulose 1-phosphate [extracellular space]

42. 1-deoxy-d-xyluose transport (DXYLUDtex)
   1-deoxy-D-xylulose [extracellular space] ⇌ 1-deoxy-D-xylulose [periplasm]
   Genes: DPBBEEMP_00111 or DPBBEEMP_00768 or DPBBEEMP_00873 or DPBBEEMP_02898 or DPBBEEMP_04235
   Rhea 28446, 28447; MetaNetX MNXR97833

43. Ethanesulfonate transport via ABC system (ETHSabc)
   ATP [cytosol] + Ethanesulfonate [extracellular space] + H2O [cytosol] → ADP [cytosol] + Ethanesulfonate [cytosol] + H+ [cytosol] + Phosphate [cytosol]
   MetaNetX MNXR97977

44. Iron (II) transport via ABC system (FE2abc)
   ATP [cytosol] + Fe2+ [extracellular space] + H2O [cytosol] → ADP [cytosol] + Fe2+ [cytosol] + H+ [cytosol] + Phosphate [cytosol]
   Genes: DPBBEEMP_01166 or (DPBBEEMP_03144 and DPBBEEMP_03430)
   MetaNetX MNXR99504

45. Iron (III) transport via ABC system (FE3abc), EC 3.6.3.30
   ATP [cytosol] + Iron (Fe3+) [extracellular space] + H2O [cytosol] → ADP [cytosol] + Iron (Fe3+) [cytosol] + H+ [cytosol] + Phosphate [cytosol]
   Genes: DPBBEEMP_01199 or DPBBEEMP_02248
   Rhea 12332, 12333; MetaNetX MNXR99525

46. Ferric iron uptake, plasma membrane (FE3t)
   Iron (Fe3+) [extracellular space] ⇌ Iron (Fe3+) [cytosol]
   Genes: DPBBEEMP_02539 or (DPBBEEMP_02539 and DPBBEEMP_02540)
   Rhea 34971, 34972; MetaNetX MNXR99522

47. D-fructose transport via PEP:Pyr PTS (FRUpts)
   D-Fructose [extracellular space] + Phosphoenolpyruvate [cytosol] → D-Fructose 1-phosphate [cytosol] + Pyruvate [cytosol]
   Genes: DPBBEEMP_04173 or (DPBBEEMP_00997 and DPBBEEMP_01970) or (DPBBEEMP_00999 and DPBBEEMP_01970) or (DPBBEEMP_04174 and DPBBEEMP_04175) or (DPBBEEMP_00997 and DPBBEEMP_00999 and DPBBEEMP_01970)
   MetaNetX MNXR99661

48. L-Fucose transport (transport mechanism unknown - evidence from biolog data) (FUC_L_Et)
   L-Fucose [extracellular space] ⇌ L-Fucose [cytosol]

49. Galactitol transport via PEP:Pyr PTS (GALTpts)
   Galactitol [extracellular space] + Phosphoenolpyruvate [cytosol] → Galactitol 1-phosphate [cytosol] + Pyruvate [cytosol]
   Genes: DPBBEEMP_01970 or DPBBEEMP_04173
   MetaNetX MNXR100018

50. D-galacturonate transport via proton symport, reversible (GALURt2r)
   D-Galacturonate [extracellular space] + H+ [extracellular space] → D-Galacturonate [cytosol] + H+ [cytosol]
   Genes: DPBBEEMP_02144
   MetaNetX MNXR100020

51. D-glucosamine transport via PEP:Pyr PTS (GAMpts)
   D-Glucosamine [extracellular space] + Phosphoenolpyruvate [cytosol] → D-Glucosamine 6-phosphate [cytosol] + Pyruvate [cytosol]
   Genes: DPBBEEMP_01970 or (DPBBEEMP_00997 and DPBBEEMP_01970)
   MetaNetX MNXR100034

52. Gamma butyrobetaine transport in via ABC system (GBBTNabc)
   ATP [cytosol] + Gamma-butyrobetaine [extracellular space] + H2O [cytosol] → ADP [cytosol] + Gamma-butyrobetaine [cytosol] + H+ [cytosol] + Phosphate [cytosol]
   Genes: DPBBEEMP_01854
   MetaNetX MNXR100052

53. D gluconate transport via proton symport (GLCNt2ir)
   D Gluconate [extracellular space] + H+ [extracellular space] → D Gluconate [cytosol] + H+ [cytosol]
   Genes: DPBBEEMP_02754
   Rhea 28831, 28832; MetaNetX MNXR100209

54. D-gluconate transport via proton symport, reversible (GLCNt2r)
   D-Gluconate [extracellular space] + H+ [extracellular space] → D-Gluconate [cytosol] + H+ [cytosol]
   Genes: DPBBEEMP_02754
   Rhea 28831, 28832; MetaNetX MNXR100209

55. D-glucuronate transport via proton symport, reversible (GLCURt2r)
   D-Glucuronate [extracellular space] + H+ [extracellular space] → D-Glucuronate [cytosol] + H+ [cytosol]
   Genes: DPBBEEMP_02144
   Rhea 28955, 28956; MetaNetX MNXR100234

56. D-glucose transport via ABC system (GLCabc), EC 3.6.3.17
   ATP [cytosol] + D-Glucose [extracellular space] + H2O [cytosol] → ADP [cytosol] + D-Glucose [cytosol] + H+ [cytosol] + Phosphate [cytosol]
   Genes: DPBBEEMP_00666 or (DPBBEEMP_00666 and DPBBEEMP_01370) or (DPBBEEMP_00666 and DPBBEEMP_00667 and DPBBEEMP_01370)
   MetaNetX MNXR100236

57. D-glucose transport via PEP:Pyr PTS (GLCpts)
   D-Glucose [extracellular space] + Phosphoenolpyruvate [cytosol] → D-Glucose 6-phosphate [cytosol] + Pyruvate [cytosol]
   Genes: DPBBEEMP_03974 or DPBBEEMP_04173 or (DPBBEEMP_01970 and DPBBEEMP_02067) or (DPBBEEMP_00997 and DPBBEEMP_01970 and DPBBEEMP_02067) or (DPBBEEMP_01440 and DPBBEEMP_01970 and DPBBEEMP_02067)
   MetaNetX MNXR100237

58. L-glutamine transport via ABC system (GLNabc), EC 3.6.3.21
   ATP [cytosol] + L-Glutamine [extracellular space] + H2O [cytosol] → ADP [cytosol] + L-Glutamine [cytosol] + H+ [cytosol] + Phosphate [cytosol]
   Genes: DPBBEEMP_00736 or DPBBEEMP_02295 or (DPBBEEMP_02294 and DPBBEEMP_02295 and DPBBEEMP_02297)
   Rhea 29895, 29896; MetaNetX MNXR100258

59. L-glutamate transport via ABC system (GLUabc), EC 3.6.3.21
   ATP [cytosol] + L-Glutamate [extracellular space] + H2O [cytosol] → ADP [cytosol] + L-Glutamate [cytosol] + H+ [cytosol] + Phosphate [cytosol]
   Genes: DPBBEEMP_00736
   Rhea 29035, 29036; MetaNetX MNXR100299

60. Na+/glutamate symport (GLUt4)
   L-Glutamate [extracellular space] + Sodium [extracellular space] → L-Glutamate [cytosol] + Sodium [cytosol]
   Genes: DPBBEEMP_00396 or DPBBEEMP_02362
   Rhea 29031, 29032; MetaNetX MNXR100285

61. Glycerol 3 phosphate transport in via proton symport (GLY3Pt2)
   Glycerol 3-phosphate [extracellular space] + H+ [extracellular space] → Glycerol 3-phosphate [cytosol] + H+ [cytosol]
   Genes: DPBBEEMP_02744
   MetaNetX MNXR100309

62. Glycine betaine transport via ABC system (GLYBabc)
   ATP [cytosol] + Glycine betaine [extracellular space] + H2O [cytosol] → ADP [cytosol] + Glycine betaine [cytosol] + H+ [cytosol] + Phosphate [cytosol]
   Genes: DPBBEEMP_01854 or DPBBEEMP_02085
   Rhea 32783, 32784; MetaNetX MNXR100314

63. Sn-Glycerol 3-phosphate transport via ABC system (GLYC3Pabc), EC 3.6.3.20
   ATP [cytosol] + Glycerol 3-phosphate [extracellular space] + H2O [cytosol] → ADP [cytosol] + Glycerol 3-phosphate [cytosol] + H+ [cytosol] + Phosphate [cytosol]
   Genes: DPBBEEMP_00666 or DPBBEEMP_00743
   Rhea 21668, 21669; MetaNetX MNXR100320

64. Glycerol-3-phosphate : phosphate antiporter (GLYC3Pt6)
   Glycerol 3-phosphate [extracellular space] + Phosphate [cytosol] → Glycerol 3-phosphate [cytosol] + Phosphate [extracellular space]
   Genes: DPBBEEMP_02744
   Rhea 29015, 29016; MetaNetX MNXR100321

65. Gly-Cys ABC transporters (GLYCYSabc)
   ATP [cytosol] + Gly-Cys [extracellular space] + H2O [cytosol] → ADP [cytosol] + Gly-Cys [cytosol] + Phosphate [cytosol]
   Genes: DPBBEEMP_02254

66. Dipeptide transport via ABC system gly-gln (GLYGLNtr)
   ATP [cytosol] + Gly-Gln [extracellular space] + H2O [cytosol] → ADP [cytosol] + Gly-Gln [cytosol] + H+ [cytosol] + Phosphate [cytosol]
   Genes: DPBBEEMP_02254

67. Tripeptide transport (GLYGLYGLNtr)
   ATP [cytosol] + Glycine-glycine-glutamine tripeptide [extracellular space] + H2O [cytosol] → ADP [cytosol] + Glycine-glycine-glutamine tripeptide [cytosol] + H+ [cytosol] + Phosphate [cytosol]
   Genes: DPBBEEMP_02254

68. Gly-Leu ABC transporters (GLYLEUtr)
   ATP [cytosol] + Gly-Leu [extracellular space] + H2O [cytosol] → ADP [cytosol] + Gly-Leu [cytosol] + Phosphate [cytosol]
   Genes: DPBBEEMP_02254

69. Dipeptide transport via ABC system gly-met (GLYMETtr)
   ATP [cytosol] + Gly-Met [extracellular space] + H2O [cytosol] → ADP [cytosol] + Gly-Met [cytosol] + H+ [cytosol] + Phosphate [cytosol]
   Genes: DPBBEEMP_02254

70. Gly-Phe ABC transporters (GLYPHEtr)
   ATP [cytosol] + Gly-Phe [extracellular space] + H2O [cytosol] → ADP [cytosol] + Gly-Phe [cytosol] + Phosphate [cytosol]
   Genes: DPBBEEMP_02254

71. Gly-Try ABC transporters (GLYTYRabc)
   ATP [cytosol] + Gly-Tyr [extracellular space] + H2O [cytosol] → ADP [cytosol] + Gly-Tyr [cytosol] + Phosphate [cytosol]
   Genes: DPBBEEMP_02254

72. Glycine transport via ABC system (GLYabcpp)
   ATP [cytosol] + Glycine [periplasm] + H2O [cytosol] → ADP [cytosol] + Glycine [cytosol] + H+ [cytosol] + Phosphate [cytosol]
   Genes: DPBBEEMP_00925 and DPBBEEMP_00926 and DPBBEEMP_00927 and DPBBEEMP_00928
   MetaNetX MNXR100367

73. Glutathione transport (GTHRDt2_1)
   ATP [cytosol] + Reduced glutathione [extracellular space] + H2O [cytosol] → ADP [cytosol] + Reduced glutathione [cytosol] + H+ [cytosol] + Phosphate [cytosol]
   Genes: DPBBEEMP_00736 or DPBBEEMP_00780 or (DPBBEEMP_00780 and DPBBEEMP_01203)

74. L-gulonate transport (GULNLtex)
   L-gulonate [extracellular space] ⇌ L-gulonate [periplasm]
   Genes: DPBBEEMP_00111 or DPBBEEMP_00768 or DPBBEEMP_00873 or DPBBEEMP_02898 or DPBBEEMP_04235
   MetaNetX MNXR100474

75. H2s transport (diffusion) (H2St1)
   Hydrogen sulfide [cytosol] ⇌ Hydrogen sulfide [extracellular space]
   Genes: none (spontaneous)
   MetaNetX MNXR100494

76. Hexadecanoate transport via proton symport (HDCAt2pp)
   H+ [periplasm] + Hexadecanoate (n-C16:0) [periplasm] → H+ [cytosol] + Hexadecanoate (n-C16:0) [cytosol]
   Genes: DPBBEEMP_00019
   MetaNetX MNXR100583

77. Mercury transport (HGt)
   Mercury charged 2 [extracellular space] ⇌ Mercury charged 2 [cytosol]
   Rhea 32815, 32816; MetaNetX MNXR100625

78. THIA Transport (HIAt)
   3-[(3aS,4S,5R,7aS)-5-hydroxy-7a-methyl-1-oxo-octahydro-1H-indene-4-carboxylate [extracellular space] ⇌ 3-[(3aS,4S,5R,7aS)-5-hydroxy-7a-methyl-1-oxo-octahydro-1H-indene-4-carboxylate [cytosol]

79. L-histidine transport via ABC system (HISabc), EC 3.6.3.21
   ATP [cytosol] + H2O [cytosol] + L-Histidine [extracellular space] → ADP [cytosol] + H+ [cytosol] + L-Histidine [cytosol] + Phosphate [cytosol]
   Genes: DPBBEEMP_00736 or DPBBEEMP_00871
   Rhea 29891, 29892; MetaNetX MNXR100644

80. Ydroxyphenylacetate transport in via proton symporter (HPACt2r)
   4-Hydroxyphenylacetate [extracellular space] + H+ [extracellular space] → 4-Hydroxyphenylacetate [cytosol] + H+ [cytosol]
   Genes: DPBBEEMP_00515
   MetaNetX MNXR95020